A KEGG organism pathway
Organism: Actinomadura parvosata subsp. kistnae (Prokaryotes > Bacteria > Actinomycetota > Nonomuraea)
The steps and any description are KEGG's general ones. This genome's genes are matched to them by orthology.
Only part of this genome's gene assignments is listed here. (part 9 of 10)

## Further reactions
Tryptamine <=> Indole-3-acetaldehyde. Tryptamine + H2O + Oxygen <=> Indole-3-acetaldehyde + Ammonia + Hydrogen peroxide (R02173, EC 1.4.3.4). Catalysed by monoamine oxidase: BKM31_14485, BKM31_53175.
Androstenedione <=> Androsta-1,4-diene-3,17-dione. Androstenedione + Acceptor <=> Androsta-1,4-diene-3,17-dione + Reduced acceptor (R09884, EC 1.3.99.4). Catalysed by 3-oxosteroid 1-dehydrogenase: BKM31_03280.
3-Hydroxy-9,10-secoandrosta-1,3,5(10)-triene-9,17-dione <=> 3,4-Dihydroxy-9,10-secoandrosta-1,3,5(10)-triene-9,17-dione. 3-Hydroxy-9,10-secoandrosta-1,3,5(10)-triene-9,17-dione + Reduced FMN + Oxygen <=> 3,4-Dihydroxy-9,10-secoandrosta-1,3,5(10)-triene-9,17-dione + FMN + H2O (R09819, EC 1.14.14.12). Catalysed by 3-hydroxy-9,10-secoandrosta-1,3,5(10)-triene-9,17-dione monooxygenase reductase component: BKM31_34275.
3-[(3aS,4S,7aS)-7a-Methyl-1,5-dioxo-octahydro-1H-inden-4-yl]propanoate <=> 3-[(3aS,4S,7aS)-7a-Methyl-1,5-dioxo-octahydro-1H-inden-4-yl]propanoyl-CoA. ATP + 3-[(3aS,4S,7aS)-7a-Methyl-1,5-dioxo-octahydro-1H-inden-4-yl]propanoate + CoA <=> AMP + Diphosphate + 3-[(3aS,4S,7aS)-7a-Methyl-1,5-dioxo-octahydro-1H-inden-4-yl]propanoyl-CoA (R10769, EC 6.2.1.41). Catalysed by HIP---CoA ligase: BKM31_34195.
5-Methylbarbiturate <=> 3-Oxo-3-ureidoisobutyrate. 5-Methylbarbiturate + H2O <=> 3-Oxo-3-ureidoisobutyrate (R10777, EC 3.5.2.1). Catalysed by barbiturase: BKM31_01725.
Thymine <=> Thymidine. Thymidine + Orthophosphate <=> Thymine + 2-Deoxy-D-ribose 1-phosphate (R01570, EC 2.4.2.4). Catalysed by thymidine phosphorylase: BKM31_39635.
Thymidine <=> dTMP. ATP + Thymidine <=> ADP + dTMP (R01567, EC 2.7.1.21). Catalysed by thymidine kinase: BKM31_01610.
Thymidine <=> dTMP. dTMP + H2O <=> Thymidine + Orthophosphate (R01569, EC 3.1.3.5). Catalysed by 5'-nucleotidase: BKM31_23275, BKM31_41915; 5'-nucleotidase: BKM31_26675.
7,8-Diaminononanoate <=> 8-Amino-7-(carboxyamino)nonanoate. 7,8-Diaminononanoate + CO2 <=> 8-Amino-7-(carboxyamino)nonanoate (R12933, EC 6.3.3.3). Catalysed by dethiobiotin synthetase: BKM31_52505.
3-Oxopimeloyl-CoA <=> Glutaryl-CoA. 3-Oxopimeloyl-CoA + CoA <=> Glutaryl-CoA + Acetyl-CoA (R05586, EC 2.3.1.16). Catalysed by acetyl-CoA acyltransferase: BKM31_01050.
Biotin <=> Biotinyl-5'-AMP. ATP + Biotin <=> Diphosphate + Biotinyl-5'-AMP (R01074, EC 6.3.4.15). Catalysed by BirA family transcriptional regulator, biotin operon repressor / biotin---[acetyl-CoA-carboxylase] ligase: BKM31_39105.
Biotinyl-5'-AMP <=> Holo-[carboxylase]. Biotinyl-5'-AMP + Apo-[carboxylase] <=> AMP + Holo-[carboxylase] (R05145, EC 6.3.4.15). Catalysed by BirA family transcriptional regulator, biotin operon repressor / biotin---[acetyl-CoA-carboxylase] ligase: BKM31_39105.
(S)-Allantoin <=> (R)(-)-Allantoin (R03925, EC 5.1.99.3). Catalysed by allantoin racemase: BKM31_31915.
Urea <=> Urea-1-carboxylate. ATP + Urea + HCO3- <=> ADP + Orthophosphate + Urea-1-carboxylate (R00774, EC 6.3.4.6). Catalysed by urea/guanidine carboxylase: BKM31_08855.
Urea-1-carboxylate <=> CO2. Urea-1-carboxylate + H2O <=> 2 CO2 + 2 Ammonia (R00005, EC 3.5.1.54). Catalysed by allophanate hydrolase: BKM31_08860.
Urea <=> HCO3-. Urea + 2 H2O <=> HCO3- + 2 Ammonia (R13420, EC 3.5.1.5). Catalysed by urease subunit alpha: BKM31_33170; urease subunit beta: BKM31_33165; urease subunit gamma: BKM31_33160; urease subunit gamma/beta: BKM31_14170.
HCO3- <=> CO2. HCO3- + H+ <=> CO2 + H2O (R10092, EC 4.2.1.1). Catalysed by carbonic anhydrase: BKM31_00450, BKM31_05695, BKM31_09615, BKM31_20295, BKM31_23405, BKM31_58230.
ADP-glucose <=> alpha-Maltose 1-phosphate. ADP-glucose + D-Glucose 1-phosphate <=> ADP + alpha-Maltose 1-phosphate (R11530, EC 2.4.1.342). Catalysed by alpha-maltose-1-phosphate synthase: BKM31_03700.
alpha-Maltose 1-phosphate <=> Amylose. alpha-Maltose 1-phosphate + Amylose(n) <=> Orthophosphate + Amylose(n+2) (R09994, EC 2.4.99.16). Catalysed by starch synthase (maltosyl-transferring): BKM31_53045.
Starch <=> Dextrin. Starch <=> Dextrin + Maltose (R02112, EC 3.2.1.1, 3.2.1.133). Catalysed by cyclomaltodextrinase / maltogenic alpha-amylase / neopullulanase: BKM31_08400; maltose alpha-D-glucosyltransferase / alpha-amylase: BKM31_36630, BKM31_53040.
Cyclomaltodextrin <=> Maltodextrin. Cyclomaltodextrin + H2O <=> Maltodextrin (R03122, EC 3.2.1.54). Catalysed by cyclomaltodextrinase / maltogenic alpha-amylase / neopullulanase: BKM31_08400.
Maltodextrin <=> Maltose. Maltodextrin + H2O <=> Maltose (R11262, EC 3.2.1.1, 3.2.1.133). Catalysed by cyclomaltodextrinase / maltogenic alpha-amylase / neopullulanase: BKM31_08400; maltose alpha-D-glucosyltransferase / alpha-amylase: BKM31_36630, BKM31_53040.
Maltose <=> D-Glucose. Maltose + H2O <=> 2 D-Glucose (R00028, EC 3.2.1.20). Catalysed by alpha-glucosidase: BKM31_21895, BKM31_26075, BKM31_26155, BKM31_26175, BKM31_56880.
Maltose <=> alpha,alpha-Trehalose (R01557, EC 5.4.99.16). Catalysed by maltose alpha-D-glucosyltransferase / alpha-amylase: BKM31_36630, BKM31_53040.
Maltose <=> alpha-Maltose 1-phosphate. ATP + Maltose <=> ADP + alpha-Maltose 1-phosphate (R09945, EC 2.7.1.175). Catalysed by maltokinase: BKM31_35745, BKM31_53035.
S-Adenosyl-L-homocysteine <=> S-Inosyl-L-homocysteine. S-Adenosyl-L-homocysteine + H2O <=> S-Inosyl-L-homocysteine + Ammonia (R00193, EC 3.5.4.28). Catalysed by 5-methylthioadenosine/S-adenosylhomocysteine deaminase: BKM31_39695.
6-Pyruvoyltetrahydropterin <=> 6-Lactoyl-5,6,7,8-tetrahydropterin. 6-Lactoyl-5,6,7,8-tetrahydropterin + NADP+ <=> 6-Pyruvoyltetrahydropterin + NADPH + H+ (R04285, EC 1.1.1.184). Catalysed by carbonyl reductase 1: BKM31_30545.
7,8-Dihydrobiopterin <=> Sepiapterin. 7,8-Dihydrobiopterin + NADP+ <=> Sepiapterin + NADPH + H+ (R02975, EC 1.1.1.184). Catalysed by carbonyl reductase 1: BKM31_30545.
4a-Hydroxytetrahydrobiopterin <=> Dihydrobiopterin. 4a-Hydroxytetrahydrobiopterin <=> Dihydrobiopterin + H2O (R04734, EC 4.2.1.96). Catalysed by 4a-hydroxytetrahydrobiopterin dehydratase: BKM31_54720.
Naringenin 7-O-beta-D-glucoside <=> Naringin. Naringin + H2O <=> Naringenin 7-O-beta-D-glucoside + beta-L-Rhamnose (R13064, EC 3.2.1.40). Catalysed by alpha-L-rhamnosidase: BKM31_13220, BKM31_20760, BKM31_20775, BKM31_22020, BKM31_23230.
Naringenin <=> Naringenin 7-O-beta-D-glucoside. Naringenin 7-O-beta-D-glucoside + H2O <=> Naringenin + beta-D-Glucose (R13081, EC 3.2.1.21). Catalysed by beta-glucosidase: BKM31_13190, BKM31_20755, BKM31_20770, BKM31_29175, BKM31_31145, BKM31_39445, BKM31_39510, BKM31_58255; beta-glucosidase: BKM31_02650, BKM31_05970, BKM31_13200, BKM31_23220, BKM31_26335, BKM31_32915, BKM31_36905, BKM31_53920.
Tyramine <=> 4-Hydroxyphenylacetaldehyde. Tyramine + H2O + Oxygen <=> 4-Hydroxyphenylacetaldehyde + Ammonia + Hydrogen peroxide (R02382, EC 1.4.3.21, 1.4.3.4). Catalysed by monoamine oxidase: BKM31_14485, BKM31_53175; primary-amine oxidase: BKM31_30940, BKM31_31400.
L-2,4-Diaminobutanoate <=> 1,3-Diaminopropane. L-2,4-Diaminobutanoate <=> 1,3-Diaminopropane + CO2 (R07650, EC 4.1.1.86). Catalysed by L-2,4-diaminobutyrate decarboxylase: BKM31_30945.
1,3-Diaminopropane <=> 3-Aminopropanal. 1,3-Diaminopropane + Oxygen + H2O <=> 3-Aminopropanal + Ammonia + Hydrogen peroxide (R03139, EC 1.4.3.21). Catalysed by primary-amine oxidase: BKM31_30940, BKM31_31400.
(S)-4-Hydroxymandelonitrile <=> Dhurrin. Dhurrin + H2O <=> (S)-4-Hydroxymandelonitrile + beta-D-Glucose (R10035, EC 3.2.1.21). Catalysed by beta-glucosidase: BKM31_13190, BKM31_20755, BKM31_20770, BKM31_29175, BKM31_31145, BKM31_39445, BKM31_39510, BKM31_58255; beta-glucosidase: BKM31_02650, BKM31_05970, BKM31_13200, BKM31_23220, BKM31_26335, BKM31_32915, BKM31_36905, BKM31_53920.
Sphinganine 1-phosphate <=> Ethanolamine phosphate. Sphinganine 1-phosphate <=> Ethanolamine phosphate + Hexadecanal (R02464, EC 4.1.2.27). Catalysed by sphinganine-1-phosphate aldolase: BKM31_47720.
N-Acylsphingosine <=> Glucosylceramide. Glucosylceramide + H2O <=> D-Glucose + N-Acylsphingosine (R01498, EC 3.2.1.45). Catalysed by glucosylceramidase: BKM31_58160.
Galactosylceramide <=> GM4. Galactosylceramide + N-Acetylneuraminate <=> GM4 + H2O (R04018, EC 3.2.1.18). Catalysed by sialidase-1: BKM31_30880, BKM31_47565.
Reduced FMN <=> FMN. Reduced FMN + NADP+ <=> FMN + NADPH + H+ (R05706, EC 1.5.1.38). Catalysed by FMN reductase: BKM31_04185, BKM31_31650.
L-Ribulose 5-phosphate <=> L-Ribulose. ATP + L-Ribulose <=> ADP + L-Ribulose 5-phosphate (R02439, EC 2.7.1.16). Catalysed by L-ribulokinase: BKM31_57605.
S-(Hydroxymethyl)glutathione <=> S-Formylglutathione. S-(Hydroxymethyl)glutathione + NAD+ <=> S-Formylglutathione + NADH + H+ (R06983, EC 1.1.1.284). Catalysed by S-(hydroxymethyl)glutathione dehydrogenase / alcohol dehydrogenase: BKM31_16720, BKM31_34750, BKM31_52750.
(GalNAc)2 (GlcA)1 (S)2 <=> DWA-2. G12336 + H2O <=> DWA-2 + N-Acetylgalactosamine 4-sulfate (R07825, EC 3.2.1.35). Catalysed by hyaluronoglucosaminidase: BKM31_02665.
D-Galacturonate <=> D-Galactaro-1,5-lactone. D-Galacturonate + NAD+ <=> D-Galactaro-1,5-lactone + NADH + H+ (R10841, EC 1.1.1.203). Catalysed by uronate dehydrogenase: BKM31_33890.
D-Galactaro-1,4-lactone <=> 5-Dehydro-4-deoxy-D-glucarate (R10847, EC 5.5.1.27). Catalysed by D-galactarolactone cycloisomerase: BKM31_21020.
Molybdoenzyme molybdenum cofactor <=> Guanylyl molybdenum cofactor. Molybdoenzyme molybdenum cofactor + GTP <=> Guanylyl molybdenum cofactor + Diphosphate (R11581, EC 2.7.7.77). Catalysed by molybdenum cofactor guanylyltransferase: BKM31_08290.
Dopamine <=> 3,4-Dihydroxyphenylacetaldehyde. Dopamine + H2O + Oxygen <=> 3,4-Dihydroxyphenylacetaldehyde + Ammonia + Hydrogen peroxide (R04300, EC 1.4.3.21, 1.4.3.4). Catalysed by monoamine oxidase: BKM31_14485, BKM31_53175; primary-amine oxidase: BKM31_30940, BKM31_31400.
3-Methoxytyramine <=> 3-Methoxy-4-hydroxyphenylacetaldehyde. 3-Methoxytyramine + H2O + Oxygen <=> 3-Methoxy-4-hydroxyphenylacetaldehyde + Hydrogen peroxide + Ammonia (R04890, EC 1.4.3.4). Catalysed by monoamine oxidase: BKM31_14485, BKM31_53175.
5-Oxoproline <=> L-Glutamate. ATP + 5-Oxoproline + 2 H2O <=> ADP + Orthophosphate + L-Glutamate (R00251, EC 3.5.2.9). Catalysed by 5-oxoprolinase (ATP-hydrolysing) subunit A: BKM31_58185.
Propanoate <=> Propanoyl-CoA. ATP + Propanoate + CoA <=> ADP + Orthophosphate + Propanoyl-CoA (R00920, EC 6.2.1.13). Catalysed by acetate---CoA ligase (ADP-forming): BKM31_56840.
Propanoate <=> Propanoyl-CoA. ATP + Propanoate + CoA <=> AMP + Diphosphate + Propanoyl-CoA (R00925, EC 6.2.1.1, 6.2.1.17). Catalysed by acetyl-CoA synthetase: BKM31_35020, BKM31_43535; propionyl-CoA synthetase: prpE (BKM31_24250).
Propanoate <=> Propanoyl phosphate. ATP + Propanoate <=> ADP + Propanoyl phosphate (R01353, EC 2.7.2.1). Catalysed by acetate kinase: BKM31_24840, BKM31_55810.
D-Tagatose 6-phosphate <=> D-Tagatose 1,6-bisphosphate. D-Tagatose 6-phosphate + ATP <=> D-Tagatose 1,6-bisphosphate + ADP (R03236, EC 2.7.1.11). Catalysed by ATP-dependent phosphofructokinase / diphosphate-dependent phosphofructokinase: BKM31_28695.
myo-Inositol 4-phosphate <=> myo-Inositol. myo-Inositol 4-phosphate + H2O <=> myo-Inositol + Orthophosphate (R01186, EC 3.1.3.25). Catalysed by myo-inositol-1(or 4)-monophosphatase: BKM31_00520, BKM31_10665, BKM31_27625.
Glycerone <=> Glycerone phosphate. Phosphoenolpyruvate + Glycerone <=> Pyruvate + Glycerone phosphate (R01012, EC 2.7.1.121). Catalysed by phosphoenolpyruvate---glycerone phosphotransferase subunit DhaK: BKM31_27285; phosphoenolpyruvate---glycerone phosphotransferase subunit DhaL: BKM31_27290; phosphoenolpyruvate---glycerone phosphotransferase subunit DhaM: BKM31_27295.
4-Aminobutyraldehyde <=> 4-Aminobutanoate. 4-Aminobutyraldehyde + NADP+ + H2O <=> 4-Aminobutanoate + NADPH + H+ (R01986, EC 1.2.1.3). Catalysed by aldehyde dehydrogenase (NAD+): BKM31_07850, BKM31_16725, BKM31_42165, BKM31_53910, BKM31_57055.
4-Aminobutyraldehyde <=> 4-Aminobutanoate. 4-Aminobutyraldehyde + NAD+ + H2O <=> 4-Aminobutanoate + NADH + H+ (R02549, EC 1.2.1.3). Catalysed by aldehyde dehydrogenase (NAD+): BKM31_07850, BKM31_16725, BKM31_42165, BKM31_53910, BKM31_57055.
N-Methylputrescine <=> 1-Methylpyrrolinium. N-Methylputrescine + Oxygen + H+ <=> 1-Methylpyrrolinium + Hydrogen peroxide + Ammonia (R04027, EC 1.4.3.21). Catalysed by primary-amine oxidase: BKM31_30940, BKM31_31400.
Putrescine <=> N-Acetylputrescine. Acetyl-CoA + Putrescine <=> CoA + N-Acetylputrescine (R01154, EC 2.3.1.57). Catalysed by diamine N-acetyltransferase: BKM31_41710.
Spermidine <=> 1,3-Diaminopropane + 4-Aminobutyraldehyde. Spermidine + Oxygen + H2O <=> 1,3-Diaminopropane + 4-Aminobutyraldehyde + Hydrogen peroxide (R01914, EC 1.5.99.6). Catalysed by spermidine dehydrogenase: BKM31_44155.
Spermidine <=> 1,3-Diaminopropane + 4-Aminobutyraldehyde. Spermidine + Acceptor + H2O <=> 1,3-Diaminopropane + 4-Aminobutyraldehyde + Reduced acceptor (R01915, EC 1.5.99.6). Catalysed by spermidine dehydrogenase: BKM31_44155.
L-Noradrenaline <=> 3,4-Dihydroxymandelaldehyde. L-Noradrenaline + H2O + Oxygen <=> 3,4-Dihydroxymandelaldehyde + Ammonia + Hydrogen peroxide (R02532, EC 1.4.3.4). Catalysed by monoamine oxidase: BKM31_14485, BKM31_53175.
3,4-Dihydroxymandelaldehyde <=> L-Adrenaline. L-Adrenaline + H2O + Oxygen <=> 3,4-Dihydroxymandelaldehyde + Methylamine + Hydrogen peroxide (R02919, EC 1.4.3.4). Catalysed by monoamine oxidase: BKM31_14485, BKM31_53175.
L-Metanephrine <=> 3-Methoxy-4-hydroxyphenylglycolaldehyde. L-Metanephrine + H2O + Oxygen <=> 3-Methoxy-4-hydroxyphenylglycolaldehyde + Hydrogen peroxide + Methylamine (R04894, EC 1.4.3.4). Catalysed by monoamine oxidase: BKM31_14485, BKM31_53175.
3,4-Dihydroxymandelaldehyde <=> 3,4-Dihydroxyphenylethyleneglycol. 3,4-Dihydroxyphenylethyleneglycol + NAD+ <=> 3,4-Dihydroxymandelaldehyde + NADH + H+ (R04880, EC 1.1.1.1). Catalysed by S-(hydroxymethyl)glutathione dehydrogenase / alcohol dehydrogenase: BKM31_16720, BKM31_34750, BKM31_52750; alcohol dehydrogenase, propanol-preferring: BKM31_18300, BKM31_26685.
L-Normetanephrine <=> 3-Methoxy-4-hydroxyphenylglycolaldehyde. L-Normetanephrine + H2O + Oxygen <=> 3-Methoxy-4-hydroxyphenylglycolaldehyde + Ammonia + Hydrogen peroxide (R04893, EC 1.4.3.4). Catalysed by monoamine oxidase: BKM31_14485, BKM31_53175.
N-Methylhydantoin <=> N-Carbamoylsarcosine. ATP + N-Methylhydantoin + 2 H2O <=> ADP + Orthophosphate + N-Carbamoylsarcosine (R03187, EC 3.5.2.14). Catalysed by N-methylhydantoinase A: BKM31_01620, BKM31_08535; N-methylhydantoinase B: BKM31_01625, BKM31_08530, BKM31_29600.
L-Glutamate 5-semialdehyde <=> L-Glutamate. L-Glutamate 5-semialdehyde + NAD+ + H2O <=> L-Glutamate + NADH + H+ (R00245, EC 1.2.1.88). Catalysed by 1-pyrroline-5-carboxylate dehydrogenase: BKM31_27245.
3'-Phosphoadenylyl sulfate <=> Adenylyl sulfate. 3'-Phosphoadenylyl sulfate + H2O <=> Adenylyl sulfate + Orthophosphate (R00508, EC 3.1.3.7). Catalysed by 3'(2'), 5'-bisphosphate nucleotidase: BKM31_50865; bifunctional oligoribonuclease and PAP phosphatase NrnA: BKM31_34125.
Parapyruvate <=> Pyruvate. Parapyruvate <=> 2 Pyruvate (R00008, EC 4.1.3.17). Catalysed by 4-hydroxy-4-methyl-2-oxoglutarate aldolase: BKM31_31870.
D-Galactose <=> D-Tagatose (R13545, EC 5.3.1.4). Catalysed by L-arabinose isomerase: BKM31_07640, BKM31_57615.
Arabinan <=> L-Arabinose. Arabinan + H2O <=> Arabinan + L-Arabinose (R01762, EC 3.2.1.55). Catalysed by alpha-L-arabinofuranosidase: BKM31_30405; arabinoxylan arabinofuranohydrolase: BKM31_10545; non-reducing end alpha-L-arabinofuranosidase: BKM31_15455, BKM31_39020.
Lactose <=> alpha-D-Glucose + D-Galactose. Lactose + H2O <=> alpha-D-Glucose + D-Galactose (R01678, EC 3.2.1.23). Catalysed by beta-galactosidase: BKM31_24750.
Raffinose <=> Sucrose. Raffinose + H2O <=> D-Galactose + Sucrose (R01103, EC 3.2.1.22). Catalysed by alpha-galactosidase: BKM31_16320, BKM31_16330; alpha-galactosidase: BKM31_03925, BKM31_03950, BKM31_06585, BKM31_10550, BKM31_19575, BKM31_20245, BKM31_29995, BKM31_30595, BKM31_49250, BKM31_56075.
Melibiose <=> D-Glucose. Melibiose + H2O <=> D-Galactose + D-Glucose (R01101, EC 3.2.1.22). Catalysed by alpha-galactosidase: BKM31_16320, BKM31_16330; alpha-galactosidase: BKM31_03925, BKM31_03950, BKM31_06585, BKM31_10550, BKM31_19575, BKM31_20245, BKM31_29995, BKM31_30595, BKM31_49250, BKM31_56075.
D-Gal alpha 1->6D-Gal alpha 1->6D-Glucose <=> D-Galactose. D-Gal alpha 1->6D-Gal alpha 1->6D-Glucose + H2O <=> D-Galactose + Melibiose (R05549, EC 3.2.1.22). Catalysed by alpha-galactosidase: BKM31_16320, BKM31_16330; alpha-galactosidase: BKM31_03925, BKM31_03950, BKM31_06585, BKM31_10550, BKM31_19575, BKM31_20245, BKM31_29995, BKM31_30595, BKM31_49250, BKM31_56075.
Raffinose <=> Stachyose. Stachyose + H2O <=> Raffinose + D-Galactose (R03634, EC 3.2.1.22). Catalysed by alpha-galactosidase: BKM31_16320, BKM31_16330; alpha-galactosidase: BKM31_03925, BKM31_03950, BKM31_06585, BKM31_10550, BKM31_19575, BKM31_20245, BKM31_29995, BKM31_30595, BKM31_49250, BKM31_56075.
sn-Glycerol 3-phosphate <=> Glycerol. sn-Glycerol 3-phosphate + H2O <=> Glycerol + Orthophosphate (R00841, EC 3.1.3.21). Catalysed by glycerol-1-phosphatase: BKM31_05270.
sn-Glycerol 3-phosphate <=> Glycerone phosphate. sn-Glycerol 3-phosphate + NAD+ <=> Glycerone phosphate + NADH + H+ (R00842, EC 1.1.1.94). Catalysed by glycerol-3-phosphate dehydrogenase (NAD(P)+): BKM31_53700.
sn-Glycerol 3-phosphate <=> Glycerone phosphate. sn-Glycerol 3-phosphate + NADP+ <=> Glycerone phosphate + NADPH + H+ (R00844, EC 1.1.1.94). Catalysed by glycerol-3-phosphate dehydrogenase (NAD(P)+): BKM31_53700.
sn-Glycerol 3-phosphate <=> Glycerol. ATP + Glycerol <=> ADP + sn-Glycerol 3-phosphate (R00847, EC 2.7.1.30). Catalysed by glycerol kinase: BKM31_00225, BKM31_28700, BKM31_36235, BKM31_55630.
sn-Glycerol 3-phosphate <=> Glycerone phosphate. sn-Glycerol 3-phosphate + FAD <=> Glycerone phosphate + FADH2 (R00848, EC 1.1.5.3). Catalysed by glycerol-3-phosphate dehydrogenase: BKM31_01420, BKM31_36240, BKM31_40230.
Acylglycerone phosphate <=> O-Alkylglycerone phosphate. Acylglycerone phosphate + Long-chain alcohol <=> O-Alkylglycerone phosphate + Long-chain acid anion (R04311, EC 2.5.1.26). Catalysed by alkyldihydroxyacetonephosphate synthase: BKM31_01430.
1,2-Diacyl-sn-glycerol <=> Phosphatidate. ATP + 1,2-Diacyl-sn-glycerol <=> ADP + Phosphatidate (R02240, EC 2.7.1.107). Catalysed by diacylglycerol kinase (ATP): BKM31_06530, BKM31_25790.
1,2-Diacyl-sn-glycerol <=> 1,2-Diacyl-3-alpha-D-glucosyl-sn-glycerol. UDP-glucose + 1,2-Diacyl-sn-glycerol <=> UDP + 1,2-Diacyl-3-alpha-D-glucosyl-sn-glycerol (R10850, EC 2.4.1.337). Catalysed by 1,2-diacylglycerol 3-alpha-glucosyltransferase: BKM31_35230.
N-Acetyl-D-glucosamine 6-phosphate <=> D-Glucosamine 6-phosphate. N-Acetyl-D-glucosamine 6-phosphate + H2O <=> D-Glucosamine 6-phosphate + Acetate (R02059, EC 3.5.1.25). Catalysed by N-acetylglucosamine-6-phosphate deacetylase: BKM31_40245.
N-Acetyl-D-glucosamine 6-phosphate <=> N-Acetylmuramic acid 6-phosphate. (R)-Lactate + N-Acetyl-D-glucosamine 6-phosphate <=> N-Acetylmuramic acid 6-phosphate + H2O (R08555, EC 4.2.1.126). Catalysed by N-acetylmuramic acid 6-phosphate etherase: BKM31_05040, BKM31_26725.
1-Aminocyclopropane-1-carboxylate <=> 2-Oxobutanoate. 1-Aminocyclopropane-1-carboxylate + H2O <=> 2-Oxobutanoate + Ammonia (R00997, EC 3.5.99.7). Catalysed by 1-aminocyclopropane-1-carboxylate deaminase: BKM31_32380.
Phytic acid <=> D-myo-Inositol 1,2,4,5,6-pentakisphosphate. Phytic acid + H2O <=> D-myo-Inositol 1,2,4,5,6-pentakisphosphate + Orthophosphate (R03371, EC 3.1.3.8). Catalysed by 3-phytase: BKM31_10605.
Vitamin D3 <=> Calcidiol. Vitamin D3 + Oxygen + 2 Reduced ferredoxin + 2 H+ <=> Calcidiol + 2 Oxidized ferredoxin + H2O (R11458, EC 1.14.15.22). Catalysed by vitamin D 1,25-hydroxylase: BKM31_22770.
Calcidiol <=> Calcitriol. Calcidiol + Oxygen + 2 Reduced ferredoxin + 2 H+ <=> Calcitriol + 2 Oxidized ferredoxin + H2O (R11459, EC 1.14.15.22). Catalysed by vitamin D 1,25-hydroxylase: BKM31_22770.
Lactosylceramide <=> Globotriaosylceramide. H2O + Globotriaosylceramide <=> D-Galactose + Lactosylceramide (R05961, EC 3.2.1.22). Catalysed by alpha-galactosidase: BKM31_16320, BKM31_16330; alpha-galactosidase: BKM31_03925, BKM31_03950, BKM31_06585, BKM31_10550, BKM31_19575, BKM31_20245, BKM31_29995, BKM31_30595, BKM31_49250, BKM31_56075.
Globotriaosylceramide <=> Globoside. H2O + Globoside <=> N-Acetyl-D-galactosamine + Globotriaosylceramide (R05963, EC 3.2.1.52). Catalysed by hexosaminidase: BKM31_03955, BKM31_48555.
GM3 <=> GM2. GM2 + H2O <=> GM3 + N-Acetyl-D-galactosamine (R06004, EC 3.2.1.52). Catalysed by hexosaminidase: BKM31_03955, BKM31_48555.
Pectate <=> 4-(4-Deoxy-alpha-D-gluc-4-enuronosyl)-D-galacturonate. Pectate <=> 4-(4-Deoxy-alpha-D-gluc-4-enuronosyl)-D-galacturonate + Pectate (R02361, EC 4.2.2.2). Catalysed by pectate lyase: BKM31_30455, BKM31_31150, BKM31_32270, BKM31_37605, BKM31_49505; pectate lyase: BKM31_56330.
CDP-diacylglycerol <=> Phosphatidylglycerophosphate. CDP-diacylglycerol + sn-Glycerol 3-phosphate <=> CMP + Phosphatidylglycerophosphate (R01801, EC 2.7.8.5). Catalysed by CDP-diacylglycerol---glycerol-3-phosphate 3-phosphatidyltransferase: BKM31_33845.
CDP-diacylglycerol + Phosphatidylglycerol <=> Cardiolipin. Phosphatidylglycerol + CDP-diacylglycerol <=> Cardiolipin + CMP (R02030, EC 2.7.8.41). Catalysed by cardiolipin synthase (CMP-forming): BKM31_23810.
D-Glucose 6-phosphate <=> D-Glucose. ATP + D-Glucose <=> ADP + D-Glucose 6-phosphate (R00299, EC 2.7.1.2). Catalysed by glucokinase: BKM31_05990, BKM31_25980; glucokinase: BKM31_02425, BKM31_02680, BKM31_28810, BKM31_39825, BKM31_51145, BKM31_58430.
D-Glucose 6-phosphate <=> D-Fructose 6-phosphate (R00771, EC 5.3.1.9). Catalysed by glucose-6-phosphate isomerase: BKM31_05520, BKM31_24830.
D-Glucose 6-phosphate <=> 1D-myo-Inositol 3-phosphate (R07324, EC 5.5.1.4). Catalysed by myo-inositol-1-phosphate synthase: BKM31_13360, BKM31_24060, BKM31_55270.
D-Ornithine <=> D-Arginine. D-Arginine + H2O <=> D-Ornithine + Urea (R02458, EC 3.5.3.10). Catalysed by guanidinobutyrase / D-arginase: BKM31_35315.
Lactosylceramide <=> Glucosylceramide. Lactosylceramide + H2O <=> Glucosylceramide + D-Galactose (R03355, EC 3.2.1.23). Catalysed by beta-galactosidase: BKM31_24750.
Lactosylceramide sulfate <=> Gangliotriaosylceramide-II3 sulfate. Gangliotriaosylceramide-II3 sulfate + H2O <=> Lactosylceramide sulfate + N-Acetyl-D-galactosamine (R12963, EC 3.2.1.52). Catalysed by hexosaminidase: BKM31_03955, BKM31_48555.
Glutathione <=> Cys-Gly. Glutathione + H2O <=> Cys-Gly + L-Glutamate (R00494, EC 3.4.19.13). Catalysed by gamma-glutamyltranspeptidase / glutathione hydrolase: BKM31_00125, BKM31_33765, BKM31_37990.
Cys-Gly <=> Glycine + L-Cysteine. Cys-Gly + H2O <=> L-Cysteine + Glycine (R00899, EC 3.4.11.1, 3.4.11.2). Catalysed by leucyl aminopeptidase: BKM31_29120, BKM31_51935; aminopeptidase N: BKM31_57045.
Glutathione <=> (5-L-Glutamyl)-L-amino acid. Glutathione + L-Amino acid <=> Cys-Gly + (5-L-Glutamyl)-L-amino acid (R01262, EC 2.3.2.2). Catalysed by gamma-glutamyltranspeptidase / glutathione hydrolase: BKM31_00125, BKM31_33765, BKM31_37990.
R-S-Glutathione <=> R-S-Cysteinylglycine. R-S-Glutathione + H2O <=> R-S-Cysteinylglycine + L-Glutamate (R03916, EC 2.3.2.2). Catalysed by gamma-glutamyltranspeptidase / glutathione hydrolase: BKM31_00125, BKM31_33765, BKM31_37990.
R-S-Cysteinylglycine <=> S-Substituted L-cysteine. R-S-Cysteinylglycine + H2O <=> S-Substituted L-cysteine + Glycine (R04951, EC 3.4.11.1, 3.4.11.2). Catalysed by leucyl aminopeptidase: BKM31_29120, BKM31_51935; aminopeptidase N: BKM31_57045.
Glutathione disulfide <=> Glutathione. Hydrogen peroxide + 2 Glutathione <=> Glutathione disulfide + 2 H2O (R00274, EC 1.11.1.9). Catalysed by glutathione peroxidase: BKM31_01945.
L-Fuculose 1-phosphate <=> Glycerone phosphate. L-Fuculose 1-phosphate <=> Glycerone phosphate + (S)-Lactaldehyde (R02262, EC 4.1.2.17). Catalysed by L-fuculose-phosphate aldolase: BKM31_54665.
L-Fucose <=> L-Fucono-1,5-lactone. L-Fucose + NAD+ <=> L-Fucono-1,5-lactone + NADH + H+ (R08926, EC 1.1.1.122). Catalysed by D-threo-aldose 1-dehydrogenase: BKM31_16275, BKM31_21060, BKM31_52860.
L-Fucono-1,5-lactone <=> L-Fuconate. L-Fucono-1,5-lactone + H2O <=> L-Fuconate (R10689, EC 3.1.1.120). Catalysed by L-fucono-1,5-lactonase: BKM31_31205.
Nitroalkane <=> Nitrite. Ethylnitronate + Oxygen + Reduced FMN <=> Acetaldehyde + Nitrite + FMN + H2O (R00025, EC 1.13.12.16). Catalysed by nitronate monooxygenase: BKM31_06865.
Peptide <=> L-Proline. Peptide + H2O <=> L-Proline + Peptide (R00135, EC 3.4.11.5). Catalysed by proline iminopeptidase: BKM31_03395, BKM31_12985, BKM31_22625, BKM31_36745, BKM31_50620.
4-Carboxy-4-hydroxy-2-oxoadipate <=> Oxaloacetate. 4-Carboxy-4-hydroxy-2-oxoadipate <=> Oxaloacetate + Pyruvate (R00350, EC 4.1.3.17). Catalysed by 4-hydroxy-4-methyl-2-oxoglutarate aldolase: BKM31_31870.
4-Hydroxy-2-oxoglutarate <=> Glyoxylate. 4-Hydroxy-2-oxoglutarate <=> Pyruvate + Glyoxylate (R00470, EC 4.1.3.42). Catalysed by 2-dehydro-3-deoxyphosphogluconate aldolase / (4S)-4-hydroxy-2-oxoglutarate aldolase: BKM31_20990, BKM31_25985, BKM31_26055.
L-Asparagine <=> L-Aspartate. ATP + L-Aspartate + L-Glutamine + H2O <=> AMP + Diphosphate + L-Asparagine + L-Glutamate (R00578, EC 6.3.5.4). Catalysed by asparagine synthase (glutamine-hydrolysing): BKM31_06000, BKM31_10400, BKM31_11415, BKM31_14225, BKM31_15915, BKM31_21990.
ITP <=> IMP. ITP + H2O <=> IMP + Diphosphate (R00720, EC 3.6.1.66). Catalysed by XTP/dITP diphosphohydrolase: BKM31_36090.
ITP <=> IDP. ATP + IDP <=> ADP + ITP (R00722, EC 2.7.4.6). Catalysed by nucleoside-diphosphate kinase: BKM31_57275.
Ethanol <=> Acetaldehyde. Ethanol + NADP+ <=> Acetaldehyde + NADPH + H+ (R00746, EC 1.1.1.2). Catalysed by alcohol dehydrogenase (NADP+): BKM31_20090.
Ethanol <=> Acetaldehyde. Ethanol + NAD+ <=> Acetaldehyde + NADH + H+ (R00754, EC 1.1.1.1). Catalysed by S-(hydroxymethyl)glutathione dehydrogenase / alcohol dehydrogenase: BKM31_16720, BKM31_34750, BKM31_52750; alcohol dehydrogenase, propanol-preferring: BKM31_18300, BKM31_26685.
D-Sorbitol <=> D-Fructose. D-Sorbitol + NAD+ <=> D-Fructose + NADH + H+ (R00875, EC 1.1.1.14). Catalysed by L-iditol 2-dehydrogenase: BKM31_24375.
Dolichyl phosphate D-mannose <=> GDP-mannose + Dolichyl phosphate. GDP-mannose + Dolichyl phosphate <=> GDP + Dolichyl phosphate D-mannose (R01009, EC 2.4.1.83). Catalysed by dolichol-phosphate mannosyltransferase: BKM31_09790, BKM31_23635.
D-Ribose <=> D-Ribose 5-phosphate. ATP + D-Ribose <=> ADP + D-Ribose 5-phosphate (R01051, EC 2.7.1.15). Catalysed by ribokinase: BKM31_04050, BKM31_50330.
ADP-ribose <=> D-Ribose 5-phosphate. ADP-ribose + H2O <=> AMP + D-Ribose 5-phosphate (R01054, EC 3.6.1.13, 3.6.1.-). Catalysed by ADP-ribose diphosphatase: BKM31_51680.
O-Acetyl-L-homoserine <=> L-Homocysteine. O-Acetyl-L-homoserine + Hydrogen sulfide <=> L-Homocysteine + Acetate (R01287, EC 2.5.1.49). Catalysed by O-acetylhomoserine (thiol)-lyase: BKM31_10295.
2-Oxosuccinamate <=> Oxaloacetate. 2-Oxosuccinamate + H2O <=> Oxaloacetate + Ammonia (R00348, EC 3.5.1.3). Catalysed by omega-amidase: BKM31_05020.
Acyl-[acyl-carrier protein] <=> trans-2,3-Dehydroacyl-[acyl-carrier protein]. Acyl-[acyl-carrier protein] + NADP+ <=> trans-2,3-Dehydroacyl-[acyl-carrier protein] + NADPH + H+ (R01404, EC 1.3.1.104). Catalysed by enoyl-[acyl-carrier protein] reductase III: BKM31_45865.
1,4-beta-D-Xylan <=> D-Xylose. D-Xylose + 1,4-beta-D-Xylan <=> 1,4-beta-D-Xylan + H2O (R01433, EC 3.2.1.37). Catalysed by xylan 1,4-beta-xylosidase: BKM31_03745, BKM31_10555, BKM31_13215, BKM31_23130, BKM31_31030, BKM31_32240.
2-Dehydro-3-deoxy-D-xylonate <=> 2,5-Dioxopentanoate. 2-Dehydro-3-deoxy-D-xylonate <=> 2,5-Dioxopentanoate + H2O (R09186, EC 4.2.1.141). Catalysed by 2-dehydro-3-deoxy-D-arabinonate dehydratase: BKM31_31745.
D-Xylose <=> D-Xylulose (R01432, EC 5.3.1.5). Catalysed by xylose isomerase: BKM31_43855, BKM31_44215, BKM31_55615.
D-Xylose <=> Xylitol. Xylitol + Oxygen <=> D-Xylose + Hydrogen peroxide (R07152, EC 1.1.3.41). Catalysed by alditol oxidase: BKM31_57625.
Cob(I)alamin <=> Cobamide coenzyme. ATP + Cob(I)alamin <=> Triphosphate + Cobamide coenzyme (R01492, EC 2.5.1.17). Catalysed by cob(I)alamin adenosyltransferase: BKM31_36430; cob(I)alamin adenosyltransferase: BKM31_07290.
Deoxycytidine <=> dCMP. dCMP + H2O <=> Deoxycytidine + Orthophosphate (R01664, EC 3.1.3.5). Catalysed by 5'-nucleotidase: BKM31_23275, BKM31_41915; 5'-nucleotidase: BKM31_26675.
Pyridoxal <=> Pyridoxine. Pyridoxine + NADP+ <=> Pyridoxal + NADPH + H+ (R01708, EC 1.1.1.65). Catalysed by pyridoxine 4-dehydrogenase: BKM31_09400, BKM31_09815, BKM31_15105, BKM31_15615, BKM31_19870, BKM31_21675, BKM31_22690, BKM31_28845, BKM31_31925.
Pyridoxal <=> Pyridoxamine. Pyridoxamine + H2O + Oxygen <=> Pyridoxal + Ammonia + Hydrogen peroxide (R01710, EC 1.4.3.5). Catalysed by pyridoxamine 5'-phosphate oxidase: BKM31_40925.
Pyridoxal <=> Pyridoxine. Pyridoxine + Oxygen <=> Pyridoxal + Hydrogen peroxide (R01711, EC 1.4.3.5). Catalysed by pyridoxamine 5'-phosphate oxidase: BKM31_40925.
(R)-S-Lactoylglutathione <=> (R)-Lactate. (R)-S-Lactoylglutathione + H2O <=> Glutathione + (R)-Lactate (R01736, EC 3.1.2.6). Catalysed by hydroxyacylglutathione hydrolase: BKM31_04775, BKM31_17855, BKM31_18650.
O-Acetyl-L-homoserine <=> L-Homoserine. Acetyl-CoA + L-Homoserine <=> CoA + O-Acetyl-L-homoserine (R01776, EC 2.3.1.31). Catalysed by homoserine O-acetyltransferase/O-succinyltransferase: BKM31_10300.
Quinate <=> 3-Dehydroquinate. Quinate + NAD+ <=> 3-Dehydroquinate + NADH + H+ (R01872, EC 1.1.1.24). Catalysed by quinate/shikimate dehydrogenase (NAD+): BKM31_07160.

Name of this pathway: Metabolic pathways - Actinomadura parvosata subsp. kistnae
KEGG pathway noa01100
